Organism: Bos taurus
Category: Metabolite Pathway / Metabolic
Propagated by homology from SMP0020130

Summary
A triglyceride (TG, triacylglycerol, TAG, or triacylglyceride) is an ester derived from glycerol and three fatty acids. Triglycerides are the main constituents of body fat in humans and other animals, as well as vegetable fat. They are also present in the blood to enable the bidirectional transference of adipose fat and blood glucose from the liver, and are a major component of human skin oils. (Wikipedia) De novo biosynthesis of triglycerides is also known as the phosphatidic acid pathway, and it is mainly associated with the liver and adipose tissue. All membrane-localized enzymes are coloured dark green in the image. First, dihydroxyacetone phosphate (or glycerone phosphate) from glycolysis is used by the cytosolic enzyme glycerol-3-phosphate dehydrogenase [NAD(+)] to synthesize sn-glycerol 3-phosphate. Second, the mitochondrial outer membrane enzyme glycerol-3-phosphate acyltransferase esterifies an acyl-group to the sn-1 position of sn-glycerol 3-phosphate to form 1-acyl-sn-glycerol 3-phosphate (lysophosphatidic acid or LPA). The next three steps are localized to the endoplasmic reticulum membrane. The enzyme 1-acyl-sn-glycerol-3-phosphate acyltransferase converts LPA into phosphatidic acid (1,2-diacyl-sn-glycerol 3-phosphate) by esterifying an acyl-group to the sn-2 position of the glycerol backbone. Next, magnesium-dependent phosphatidate phosphatase catalyzes the conversion of phosphatidic acid into diacylglycerol. Last, the enzyme diacylglycerol O-acyltransferase synthesizes triacylglycerol from diacylglycerol and a fatty acyl-CoA.

Reactions among these elements
1. PA(24:0/16:0) + Water => DG(24:0/16:0/0:0) + Phosphate; catalysed by Phosphatidate phosphatase
2. DG(24:0/16:0/0:0) + Stearidonoyl-CoA => TG(24:0/16:0/18:4(6Z,9Z,12Z,15Z)) + Coenzyme A; catalysed by Diacylglycerol O-acyltransferase
3. Dihydroxyacetone phosphate + NADH => Glycerol 3-phosphate + NAD; catalysed by Glycerol-3-phosphate dehydrogenase [NAD(+)], cytoplasmic (GPD1)
4. Tetracosanoyl-CoA   + Glycerol 3-phosphate => Coenzyme A + LysoPA(24:0/0:0); catalysed by Glycerol-3-phosphate acyltransferase (GNPAT)

Proteins
Glycerol-3-phosphate dehydrogenase [NAD(+)], cytoplasmic (GPD1, Q5EA88)

Metabolites
Coenzyme A; DG(24:0/16:0/0:0); Dihydroxyacetone phosphate; Glycerol 3-phosphate; Hydrogen Ion; LysoPA(24:0/0:0); NAD; NADH; PA(24:0/16:0); Phosphate; Stearidonoyl-CoA; Tetracosanoyl-CoA  ; TG(24:0/16:0/18:4(6Z,9Z,12Z,15Z)); Water

References
PMID 16305752, PMID 16276094, PMID 11860120, PMID 19393038, PMID 11827942, PMID 12077321

Pathway: De Novo Triacylglycerol Biosynthesis TG(24:0/16:0/18:4(6Z,9Z,12Z,15Z)) (SMP0153658)